Cardiolipin Biosynthesis CL(18:2(9Z,12Z)/18:2(9Z,12Z)/22:6(4Z,7Z,10Z,13Z,16Z,19Z)/20:4(5Z,8Z,11Z,14Z)) (SMP0079646, PW080662)

Organism: Bos taurus
Category: Metabolite Pathway / Metabolic
Propagated by homology from SMP0029448

Description:
Cardiolipin (CL) is an important component of the inner mitochondrial membrane where it constitutes about 20% of the total lipid composition. It is essential for the optimal function of numerous enzymes that are involved in mitochondrial energy metabolism. (Wikipedia) Cardiolipin biosynthesis occurs mainly in the mitochondria, but there also exists an alternative synthesis route for CDP-diacylglycerol that takes place in the endoplasmic reticulum. This second route may supplement this pathway. All membrane-localized enzymes are coloured dark green in the image. First, dihydroxyacetone phosphate (or glycerone phosphate) from glycolysis is used by the cytosolic enzyme glycerol-3-phosphate dehydrogenase [NAD(+)] to synthesize sn-glycerol 3-phosphate. Second, the mitochondrial outer membrane enzyme glycerol-3-phosphate acyltransferase esterifies an acyl-group to the sn-1 position of sn-glycerol 3-phosphate to form 1-acyl-sn-glycerol 3-phosphate (lysophosphatidic acid or LPA). Third, the enzyme 1-acyl-sn-glycerol-3-phosphate acyltransferase converts LPA into phosphatidic acid (PA or 1,2-diacyl-sn-glycerol 3-phosphate) by esterifying an acyl-group to the sn-2 position of the glycerol backbone. PA is then transferred to the inner mitochondrial membrane to continue cardiolipin synthesis. Fourth, magnesium-dependent phosphatidate cytidylyltransferase catalyzes the conversion of PA into CDP-diacylglycerol. Fifth, CDP-diacylglycerol--glycerol-3-phosphate 3-phosphatidyltransferase synthesizes phosphatidylglycerophosphate (PGP). Sixth, phosphatidylglycerophosphatase and protein-tyrosine phosphatase dephosphorylates PGP to form phosphatidylglycerol (PG). Last, cardiolipin synthase catalyzes the synthesis of cardiolipin by transferring a phosphatidyl group from a second CDP-diacylglycerol to PG. It requires a divalent metal cation cofactor.

Proteins:
Glycerol-3-phosphate dehydrogenase [NAD(+)], cytoplasmic (GPD1, Q5EA88); Phosphatidate cytidylyltransferase 2 (CDS2, A0JNC1); Dihydroxyacetone phosphate acyltransferase (GNPAT, A4IF87); CDP-diacylglycerol--glycerol-3-phosphate 3-phosphatidyltransferase, mitochondrial (PGS1, Q2KJ28); CRLS1 protein (CRLS1, A5PJS7); Protein tyrosine phosphatase, mitochondrial 1 (PTPMT1, Q2NKZ7); 1-acyl-sn-glycerol-3-phosphate acyltransferase delta (AGPAT4, Q5E9R2)

Metabolites:
CDP-DG(18:2(9Z,12Z)/18:2(9Z,12Z)); CDP-DG(22:6(4Z,7Z,10Z,13Z,16Z,19Z)/20:4(5Z,8Z,11Z,14Z)); CL(18:2(9Z,12Z)/18:2(9Z,12Z)/22:6(4Z,7Z,10Z,13Z,16Z,19Z)/20:4(5Z,8Z,11Z,14Z)); Coenzyme A; Cytidine monophosphate; Cytidine triphosphate; Dihydroxyacetone phosphate; Glycerol 3-phosphate; Hydrogen Ion; LPA(18:2(9Z,12Z)/0:0); Linoleoyl-CoA; NAD; NADH; PA(18:2(9Z,12Z)/18:2(9Z,12Z)); PG(18:2(9Z,12Z)/18:2(9Z,12Z)); PGP(18:2(9Z,12Z)/18:2(9Z,12Z)); Phosphate; Pyrophosphate; Water

Reactions:
1. NADH + Dihydroxyacetone phosphate + Hydrogen Ion => NAD + Glycerol 3-phosphate; catalysed by Glycerol-3-phosphate dehydrogenase [NAD(+)], cytoplasmic (GPD1)
2. Linoleoyl-CoA + Glycerol 3-phosphate => Coenzyme A + LPA(18:2(9Z,12Z)/0:0); catalysed by Dihydroxyacetone phosphate acyltransferase (GNPAT)
3. Linoleoyl-CoA + LPA(18:2(9Z,12Z)/0:0) => Coenzyme A + PA(18:2(9Z,12Z)/18:2(9Z,12Z)); catalysed by 1-acyl-sn-glycerol-3-phosphate acyltransferase delta (AGPAT4)
4. Transport: PA(18:2(9Z,12Z)/18:2(9Z,12Z)) [Mitochondrial Outer Membrane] => PA(18:2(9Z,12Z)/18:2(9Z,12Z)) [Mitochondrial Inner Membrane]
5. Cytidine triphosphate + PA(18:2(9Z,12Z)/18:2(9Z,12Z)) => CDP-DG(18:2(9Z,12Z)/18:2(9Z,12Z)) + Pyrophosphate; catalysed by Phosphatidate cytidylyltransferase 2 (CDS2); EC 2.7.7.41
6. CDP-DG(18:2(9Z,12Z)/18:2(9Z,12Z)) + Glycerol 3-phosphate => Cytidine monophosphate + PGP(18:2(9Z,12Z)/18:2(9Z,12Z)); catalysed by CDP-diacylglycerol--glycerol-3-phosphate 3-phosphatidyltransferase, mitochondrial (PGS1); EC 2.7.8.5
7. Water + PGP(18:2(9Z,12Z)/18:2(9Z,12Z)) => Phosphate + PG(18:2(9Z,12Z)/18:2(9Z,12Z)); catalysed by Protein tyrosine phosphatase, mitochondrial 1 (PTPMT1)
8. CDP-DG(22:6(4Z,7Z,10Z,13Z,16Z,19Z)/20:4(5Z,8Z,11Z,14Z)) + PG(18:2(9Z,12Z)/18:2(9Z,12Z)) => Cytidine monophosphate + CL(18:2(9Z,12Z)/18:2(9Z,12Z)/22:6(4Z,7Z,10Z,13Z,16Z,19Z)/20:4(5Z,8Z,11Z,14Z)); catalysed by CRLS1 protein (CRLS1)

Linked pathways:
Glycolysis via Dihydroxyacetone phosphate

References:
PMID 22409430, PMID 16305752, PMID 19393038